One subsystem of AGORA2 Curtobacterium flaccumfaciens UCD AKU, a genome-scale metabolic model of Curtobacterium flaccumfaciens UCD AKU, version 2.01: 10 reactions and 11 genes.

reaction | equation | compartment | EC | gene rule | PMID
Carbamoyl-Phosphate Synthase (Glutamine-Hydrolysing) | 2 ATP + L-glutamine + H2O + Bicarbonate => 2 ADP + Carbamoyl phosphate + L-glutamate + 2 H+ + phosphate | cytosol | 6.3.5.5 | 1292022.3.102_4.peg or 1292022.3.103_1.peg | -
aspartate carbamoyltransferase | L-aspartate + Carbamoyl phosphate => N-Carbamoyl-L-aspartate + H+ + phosphate | cytosol | 2.1.3.2 | 1292022.3.99_5.peg | -
Dihydroorotase | (S)-dihydroorotate + H2O <=> N-Carbamoyl-L-aspartate + H+ | cytosol | 3.5.2.3 | 1292022.3.100_6.peg | -
CTP Synthase (Glutamine) | ATP + L-glutamine + H2O + UTP => ADP + CTP + L-glutamate + 2 H+ + phosphate | cytosol | 6.3.4.2 | 1292022.3.3017_19.peg | -
dihydoorotic acid dehydrogenase (quinone8) | (S)-dihydroorotate + Ubiquinone-8 => Orotate + Ubiquinol-8 | cytosol | 1.3.5.2 | 1292022.3.2735_7.peg | -
Orotidine-5-phosphate pyrophosphate phosphoribosyltransferase | Orotate + 5-Phospho-alpha-D-ribose 1-diphosphate => Orotidine 5-phosphate + Diphosphate | cytosol | 2.4.2.10 | 1292022.3.2425_13.peg | -
Orotidine-5-Phosphate Decarboxylase | H+ + Orotidine 5-phosphate => CO2 + UMP | cytosol | 4.1.1.23 | 1292022.3.104_14.peg | -
dihydroorotic acid (menaquinone-8) | (S)-dihydroorotate + Menaquinone 8 => Menaquinol 8 + Orotate | cytosol | 1.3.5.2 | 1292022.3.2735_7.peg | -
thymidine kinase GTPThymidine | GTP + Thymidine => dTMP + GDP + H+ | cytosol | 2.7.1.21 | - | -
yUMP synthetase | alpha-D-Ribose 5-phosphate + uracil <=> H2O + Pseudouridine 5-phosphate | cytosol | 4.2.1.70 | (g.31863.CDS.79 and g.31863.CDS.904) or unknown genes and g.31863.CDS.1964 and unknown genes | -

Subsystem: Pyrimidine synthesis